One subsystem of bin28_SPAdes_re-assembly_contigs.fa_assembly.RAST.mdl (vicru93/Community-scale-metabolic-modelling-in-AD), a genome-scale metabolic model of an organism or community that the file does not name: 6 reactions and 7 genes.
The model file names no subsystems; reactions are grouped by the subsystem or pathway that their identifiers have in BiGG, VMH, KEGG or MetaCyc, so a group may be only a fragment of its pathway.

- NAD + (S)-3-Hydroxybutyryl-CoA <-> NADH + H+ + Acetoacetyl-CoA in the cytosol. (S)-3-Hydroxybutanoyl-CoA:NAD+ oxidoreductase (EC 1.1.1.211, 1.1.1.35), encoded by bin28_SPAdes_re-assembly_contigs.fa_assembly.RAST.CDS.2233_mRNA and bin28_SPAdes_re-assembly_contigs.fa_assembly.RAST.CDS.2233.
- 2 Acetyl-CoA <-> CoA + Acetoacetyl-CoA in the cytosol. Acetyl-CoA:acetyl-CoA C-acetyltransferase (EC 2.3.1.9), encoded by bin28_SPAdes_re-assembly_contigs.fa_assembly.RAST.CDS.1865 or bin28_SPAdes_re-assembly_contigs.fa_assembly.RAST.CDS.1865.
- FAD + H+ + Glutaryl-CoA -> CO2 + Crotonyl-CoA + FADH2 in the cytosol. Glutaryl-CoA:(acceptor) 2,3-oxidoreductase (decarboxylating) (EC 1.3.99.7), encoded by bin28_SPAdes_re-assembly_contigs.fa_assembly.RAST.CDS.950 and bin28_SPAdes_re-assembly_contigs.fa_assembly.RAST.CDS.950_mRNA.
- Crotonyl-CoA + FADH2 -> FAD + H+ + Butyryl-CoA in the cytosol. Butanoyl-CoA:oxygen 2-oxidoreductase (EC 1.3.8.1, 1.3.3.6, 1.3.99.-, 1.3.99.3, 1.3.99.2), encoded by bin28_SPAdes_re-assembly_contigs.fa_assembly.RAST.CDS.1067_mRNA and bin28_SPAdes_re-assembly_contigs.fa_assembly.RAST.CDS.1067.
- (S)-3-Hydroxybutyryl-CoA -> H2O + Crotonyl-CoA in the cytosol. (S)-3-Hydroxybutanoyl-CoA hydro-lyase (EC 4.2.1.17, 4.2.1.55, 4.2.1.-), encoded by bin28_SPAdes_re-assembly_contigs.fa_assembly.RAST.CDS.2233_mRNA and bin28_SPAdes_re-assembly_contigs.fa_assembly.RAST.CDS.2233.
- FADH2 + (2E)-Hexadecenoyl-CoA -> FAD + H+ + Palmitoyl-CoA in the cytosol. Palmitoyl-CoA:oxygen 2-oxidoreductase (EC 1.3.8.9, 1.3.99.13, 1.3.3.6, 1.3.99.-, 1.3.99.3), no gene assigned.

Subsystem: Fatty Acid Degradation